Lactobacillus taiwanensis strain 111w (Tjmoutinho/Lactobacillus): Valine, leucine and isoleucine degradation
Organism: Lactobacillus taiwanensis
4 reactions and 1 gene.
The model file names no subsystems; reactions are grouped by the subsystem or pathway that their identifiers have in BiGG, VMH, KEGG or MetaCyc, so a group may be only a fragment of its pathway.

- Acetyl-CoA + Propionyl-CoA <-> CoA + 2-Methylacetoacetyl-CoA in the cytosol. acetyl-CoA:propanoyl-CoA 2-C-acetyltransferase (EC 2.3.1.16, 2.3.1.9), encoded by 508451_._13_._peg_._442.
- H2O + NAD + L-Leucine -> NADH + NH3 + H+ + 4MOP in the cytosol. L-leucine:NAD+ oxidoreductase(deaminating) (EC 1.4.1.9), no gene assigned.
- 2-Oxoglutarate + L-Leucine -> L-Glutamate + 4MOP in the cytosol. L-Leucine:2-oxoglutarate aminotransferase (EC 2.6.1.42, 2.6.1.6, 2.6.1.67), no gene assigned.
- 2-Oxoglutarate + L-Isoleucine -> L-Glutamate + 3MOP in the cytosol. L-Isoleucine:2-oxoglutarate aminotransferase (EC 2.6.1.42), no gene assigned.